Transport, Inner Membrane in an organism or community that the file does not name
Subsystem of iAalg (maureencarey/paradigm), a genome-scale metabolic model of an organism or community that the file does not name. It holds 46 reactions.
The model file names no subsystems; reactions are grouped by the subsystem or pathway that their identifiers have in BiGG, VMH, KEGG or MetaCyc, so a group may be only a fragment of its pathway.

1. 1,4-alpha-D-glucan transport via ABC system (periplasm)
   1,4-alpha-D-glucan [extracellular] + ATP [cytoplasm] + H2O [cytoplasm] => 1,4-alpha-D-glucan [cytoplasm] + ADP [cytoplasm] + H+ [cytoplasm] + Phosphate [cytoplasm]
   MetaNetX MNXR94693

2. Phosphatidate transport via ABC system (n-C12:0, periplasm)
   ATP [cytoplasm] + H2O [cytoplasm] + 1,2-didodecanoyl-sn-glycerol 3-phosphate [cytoplasm] => ADP [cytoplasm] + H+ [cytoplasm] + 1,2-didodecanoyl-sn-glycerol 3-phosphate [extracellular] + Phosphate [cytoplasm]
   MetaNetX MNXR102304

3. KDO(2)-lipid IV A transport via ABC system (periplasm)
   ATP [cytoplasm] + H2O [cytoplasm] + KDO(2)-lipid IV(A) [cytoplasm] => ADP [cytoplasm] + H+ [cytoplasm] + KDO(2)-lipid IV(A) [extracellular] + Phosphate [cytoplasm]
   Rhea 35250, 35248; MetaNetX MNXR100899

4. Phosphatidate transport via ABC system (n-C18:0, periplasm)
   ATP [cytoplasm] + H2O [cytoplasm] + 1,2-dioctadecanoyl-sn-glycerol 3-phosphate [cytoplasm] => ADP [cytoplasm] + H+ [cytoplasm] + 1,2-dioctadecanoyl-sn-glycerol 3-phosphate [extracellular] + Phosphate [cytoplasm]
   MetaNetX MNXR102309

5. Phosphatidate transport via ABC system (n-C18:1, periplasm)
   ATP [cytoplasm] + H2O [cytoplasm] + 1,2-dioctadec-11-enoyl-sn-glycerol 3-phosphate [cytoplasm] => ADP [cytoplasm] + H+ [cytoplasm] + 1,2-dioctadec-11-enoyl-sn-glycerol 3-phosphate [extracellular] + Phosphate [cytoplasm]
   MetaNetX MNXR102310

6. Phosphatidylserine transport via ABC system (n-C18:1, periplasm)
   ATP [cytoplasm] + H2O [cytoplasm] + Phosphatidylserine (dioctadec-11-enoyl, n-C18:1) [cytoplasm] => ADP [cytoplasm] + H+ [cytoplasm] + Phosphate [cytoplasm] + Phosphatidylserine (dioctadec-11-enoyl, n-C18:1) [extracellular]
   MetaNetX MNXR103224

7. Phosphatidylethanolamine transport via ABC system (n-C12:0, periplasm)
   ATP [cytoplasm] + H2O [cytoplasm] + Phosphatidylethanolamine (didodecanoyl, n-C12:0) [cytoplasm] => ADP [cytoplasm] + H+ [cytoplasm] + Phosphatidylethanolamine (didodecanoyl, n-C12:0) [extracellular] + Phosphate [cytoplasm]
   MetaNetX MNXR102441

8. Phosphatidylethanolamine transport via ABC system (n-C18:0, periplasm)
   ATP [cytoplasm] + H2O [cytoplasm] + Phosphatidylethanolamine (dioctadecanoyl, n-C18:0) [cytoplasm] => ADP [cytoplasm] + H+ [cytoplasm] + Phosphatidylethanolamine (dioctadecanoyl, n-C18:0) [extracellular] + Phosphate [cytoplasm]
   MetaNetX MNXR102450

9. Phosphatidylethanolamine transport via ABC system (n-C18:1, periplasm)
   ATP [cytoplasm] + H2O [cytoplasm] + Phosphatidylethanolamine (dioctadec-11-enoyl, n-C18:1) [cytoplasm] => ADP [cytoplasm] + H+ [cytoplasm] + Phosphatidylethanolamine (dioctadec-11-enoyl, n-C18:1) [extracellular] + Phosphate [cytoplasm]
   MetaNetX MNXR102459

10. Phosphatidylglycerol transport via ABC system (n-C14:1, periplasm)
   ATP [cytoplasm] + H2O [cytoplasm] + Phosphatidylglycerol (ditetradec-7-enoyl, n-C14:1) [cytoplasm] => ADP [cytoplasm] + H+ [cytoplasm] + Phosphatidylglycerol (ditetradec-7-enoyl, n-C14:1) [extracellular] + Phosphate [cytoplasm]
   MetaNetX MNXR102518

11. Phosphatidylglycerol transport via ABC system (n-C18:0, periplasm)
   ATP [cytoplasm] + H2O [cytoplasm] + Phosphatidylglycerol (dioctadecanoyl, n-C18:0) [cytoplasm] => ADP [cytoplasm] + H+ [cytoplasm] + Phosphatidylglycerol (dioctadecanoyl, n-C18:0) [extracellular] + Phosphate [cytoplasm]
   MetaNetX MNXR102521

12. Phosphatidylglycerophosphate transport via ABC system (n-C14:0, periplasm)
   ATP [cytoplasm] + H2O [cytoplasm] + Phosphatidylglycerophosphate (ditetradecanoyl, n-C14:0) [cytoplasm] => ADP [cytoplasm] + H+ [cytoplasm] + Phosphatidylglycerophosphate (ditetradecanoyl, n-C14:0) [extracellular] + Phosphate [cytoplasm]
   MetaNetX MNXR102551

13. Phosphatidate transport via ABC system (n-C14:0, periplasm)
   ATP [cytoplasm] + H2O [cytoplasm] + 1,2-ditetradecanoyl-sn-glycerol 3-phosphate [cytoplasm] => ADP [cytoplasm] + H+ [cytoplasm] + 1,2-ditetradecanoyl-sn-glycerol 3-phosphate [extracellular] + Phosphate [cytoplasm]
   MetaNetX MNXR102305

14. Phosphatidate transport via ABC system (n-C16:0, periplasm)
   ATP [cytoplasm] + H2O [cytoplasm] + 1,2-dihexadecanoyl-sn-glycerol 3-phosphate [cytoplasm] => ADP [cytoplasm] + H+ [cytoplasm] + 1,2-dihexadecanoyl-sn-glycerol 3-phosphate [extracellular] + Phosphate [cytoplasm]
   MetaNetX MNXR102307

15. Phosphatidylethanolamine transport via ABC system (n-C14:0, periplasm)
   ATP [cytoplasm] + H2O [cytoplasm] + Phosphatidylethanolamine (ditetradecanoyl, n-C14:0) [cytoplasm] => ADP [cytoplasm] + H+ [cytoplasm] + Phosphatidylethanolamine (ditetradecanoyl, n-C14:0) [extracellular] + Phosphate [cytoplasm]
   MetaNetX MNXR102442

16. Phosphatidylethanolamine transport via ABC system (n-C16:0, periplasm)
   ATP [cytoplasm] + H2O [cytoplasm] + Phosphatidylethanolamine (dihexadecanoyl, n-C16:0) [cytoplasm] => ADP [cytoplasm] + H+ [cytoplasm] + Phosphatidylethanolamine (dihexadecanoyl, n-C16:0) [extracellular] + Phosphate [cytoplasm]
   MetaNetX MNXR102444

17. Chromate transport via ABC system (periplasm)
   ATP [cytoplasm] + Chromate [extracellular] + H2O [cytoplasm] => ADP [cytoplasm] + Chromate [cytoplasm] + H+ [cytoplasm] + Phosphate [cytoplasm]
   MetaNetX MNXR96912

18. Phosphatidylglycerol transport via ABC system (n-C16:0, periplasm)
   ATP [cytoplasm] + H2O [cytoplasm] + Phosphatidylglycerol (dihexadecanoyl, n-C16:0) [cytoplasm] => ADP [cytoplasm] + H+ [cytoplasm] + Phosphatidylglycerol (dihexadecanoyl, n-C16:0) [extracellular] + Phosphate [cytoplasm]
   MetaNetX MNXR102519

19. Phosphatidylethanolamine transport via ABC system (n-C16:1, periplasm)
   ATP [cytoplasm] + H2O [cytoplasm] + Phosphatidylethanolamine (dihexadec-9enoyl, n-C16:1) [cytoplasm] => ADP [cytoplasm] + H+ [cytoplasm] + Phosphatidylethanolamine (dihexadec-9enoyl, n-C16:1) [extracellular] + Phosphate [cytoplasm]
   MetaNetX MNXR102445

20. Phosphatidylglycerophosphate transport via ABC system (n-C12:0, periplasm)
   ATP [cytoplasm] + H2O [cytoplasm] + Phosphatidylglycerophosphate (didodecanoyl, n-C12:0) [cytoplasm] => ADP [cytoplasm] + H+ [cytoplasm] + Phosphatidylglycerophosphate (didodecanoyl, n-C12:0) [extracellular] + Phosphate [cytoplasm]
   MetaNetX MNXR102550

21. Phosphatidylglycerol transport via ABC system (n-C12:0, periplasm)
   ATP [cytoplasm] + H2O [cytoplasm] + Phosphatidylglycerol (didodecanoyl, n-C12:0) [cytoplasm] => ADP [cytoplasm] + H+ [cytoplasm] + Phosphatidylglycerol (didodecanoyl, n-C12:0) [extracellular] + Phosphate [cytoplasm]
   MetaNetX MNXR102516

22. Fatty-acid--CoA ligase (isobutanoate transport via vectoral Co-A coupling)
   ATP [cytoplasm] + CoA [cytoplasm] + H+ [extracellular] + Isobutyrate [extracellular] => AMP [cytoplasm] + H+ [cytoplasm] + Isobutyryl-CoA [cytoplasm] + Diphosphate [cytoplasm]
   MetaNetX MNXR99199

23. Phosphatidylglycerophosphate transport via ABC system (n-C14:1, periplasm)
   ATP [cytoplasm] + H2O [cytoplasm] + Phosphatidylglycerophosphate (ditetradec-7-enoyl, n-C14:1) [cytoplasm] => ADP [cytoplasm] + H+ [cytoplasm] + Phosphatidylglycerophosphate (ditetradec-7-enoyl, n-C14:1) [extracellular] + Phosphate [cytoplasm]
   MetaNetX MNXR102552

24. Phosphatidylglycerol transport via ABC system (n-C14:0, periplasm)
   ATP [cytoplasm] + H2O [cytoplasm] + Phosphatidylglycerol (ditetradecanoyl, n-C14:0) [cytoplasm] => ADP [cytoplasm] + H+ [cytoplasm] + Phosphatidylglycerol (ditetradecanoyl, n-C14:0) [extracellular] + Phosphate [cytoplasm]
   MetaNetX MNXR102517

25. Phosphatidylglycerol transport via ABC system (n-C18:1, periplasm)
   ATP [cytoplasm] + H2O [cytoplasm] + Phosphatidylglycerol (dioctadec-11-enoyl, n-C18:1) [cytoplasm] => ADP [cytoplasm] + H+ [cytoplasm] + Phosphatidylglycerol (dioctadec-11-enoyl, n-C18:1) [extracellular] + Phosphate [cytoplasm]
   MetaNetX MNXR102524

26. Iron (III) transport via ABC system (GTP) (periplasm)
   Iron (Fe3+) [extracellular] + GTP [cytoplasm] + H2O [cytoplasm] => Iron (Fe3+) [cytoplasm] + GDP [cytoplasm] + H+ [cytoplasm] + Phosphate [cytoplasm]
   MetaNetX MNXR99513

27. Phosphatidylglycerophosphate transport via ABC system (n-C16:1, periplasm)
   ATP [cytoplasm] + H2O [cytoplasm] + Phosphatidylglycerophosphate (dihexadec-9-enoyl, n-C16:1) [cytoplasm] => ADP [cytoplasm] + H+ [cytoplasm] + Phosphatidylglycerophosphate (dihexadec-9-enoyl, n-C16:1) [extracellular] + Phosphate [cytoplasm]
   MetaNetX MNXR102554

28. Phosphatidylglycerophosphate transport via ABC system (n-C18:0, periplasm)
   ATP [cytoplasm] + H2O [cytoplasm] + Phosphatidylglycerophosphate (dioctadecanoyl, n-C18:0) [cytoplasm] => ADP [cytoplasm] + H+ [cytoplasm] + Phosphatidylglycerophosphate (dioctadecanoyl, n-C18:0) [extracellular] + Phosphate [cytoplasm]
   MetaNetX MNXR102555

29. Butanesulfonate transport via ABC system (periplasm)
   ATP [cytoplasm] + Butanesulfonate [extracellular] + H2O [cytoplasm] => ADP [cytoplasm] + Butanesulfonate [cytoplasm] + H+ [cytoplasm] + Phosphate [cytoplasm]
   MetaNetX MNXR96350

30. Fatty-acid--CoA ligase (butanoate transport via vectoral Co-A coupling)
   ATP [cytoplasm] + Butyrate (n-C4:0) [extracellular] + CoA [cytoplasm] + H+ [extracellular] => AMP [cytoplasm] + Butanoyl-CoA [cytoplasm] + H+ [cytoplasm] + Diphosphate [cytoplasm]
   MetaNetX MNXR99201

31. Phosphatidylserine transport via ABC system (n-C14:0, periplasm)
   ATP [cytoplasm] + H2O [cytoplasm] + Phosphatidylserine (ditetradecanoyl, n-C14:0) [cytoplasm] => ADP [cytoplasm] + H+ [cytoplasm] + Phosphate [cytoplasm] + Phosphatidylserine (ditetradecanoyl, n-C14:0) [extracellular]
   MetaNetX MNXR103219

32. Phosphatidylserine transport via ABC system (n-C18:0, periplasm)
   ATP [cytoplasm] + H2O [cytoplasm] + Phosphatidylserine (dioctadecanoyl, n-C18:0) [cytoplasm] => ADP [cytoplasm] + H+ [cytoplasm] + Phosphate [cytoplasm] + Phosphatidylserine (dioctadecanoyl, n-C18:0) [extracellular]
   MetaNetX MNXR103223

33. Phosphatidate transport via ABC system (n-C16:1, periplasm)
   ATP [cytoplasm] + H2O [cytoplasm] + 1,2-dihexadec-9-enoyl-sn-glycerol 3-phosphate [cytoplasm] => ADP [cytoplasm] + H+ [cytoplasm] + 1,2-dihexadec-9-enoyl-sn-glycerol 3-phosphate [extracellular] + Phosphate [cytoplasm]
   MetaNetX MNXR102308

34. Sulfite transport via ABC system (periplasm)
   ATP [cytoplasm] + H2O [cytoplasm] + Sulfite [extracellular] => ADP [cytoplasm] + H+ [cytoplasm] + Phosphate [cytoplasm] + Sulfite [cytoplasm]
   MetaNetX MNXR104458

35. Phosphatidylethanolamine transport via ABC system (n-C14:1, periplasm)
   ATP [cytoplasm] + H2O [cytoplasm] + Phosphatidylethanolamine (ditetradec-7-enoyl, n-C14:1) [cytoplasm] => ADP [cytoplasm] + H+ [cytoplasm] + Phosphatidylethanolamine (ditetradec-7-enoyl, n-C14:1) [extracellular] + Phosphate [cytoplasm]
   MetaNetX MNXR102443

36. Phosphatidylglycerol transport via ABC system (n-C16:1, periplasm)
   ATP [cytoplasm] + H2O [cytoplasm] + Phosphatidylglycerol (dihexadec-9-enoyl, n-C16:1) [cytoplasm] => ADP [cytoplasm] + H+ [cytoplasm] + Phosphatidylglycerol (dihexadec-9-enoyl, n-C16:1) [extracellular] + Phosphate [cytoplasm]
   MetaNetX MNXR102520

37. Phosphatidylglycerophosphate transport via ABC system (n-C16:0, periplasm)
   ATP [cytoplasm] + H2O [cytoplasm] + Phosphatidylglycerophosphate (dihexadecanoyl, n-C16:0) [cytoplasm] => ADP [cytoplasm] + H+ [cytoplasm] + Phosphatidylglycerophosphate (dihexadecanoyl, n-C16:0) [extracellular] + Phosphate [cytoplasm]
   MetaNetX MNXR102553

38. Phosphatidylglycerophosphate transport via ABC system (n-C18:1, periplasm)
   ATP [cytoplasm] + H2O [cytoplasm] + Phosphatidylglycerophosphate (dioctadec-11-enoyl, n-C18:1) [cytoplasm] => ADP [cytoplasm] + H+ [cytoplasm] + Phosphatidylglycerophosphate (dioctadec-11-enoyl, n-C18:1) [extracellular] + Phosphate [cytoplasm]
   MetaNetX MNXR102558

39. Fatty-acid--CoA ligase (isovalerate transport via vectoral Co-A coupling)
   3-Methylbutanoic acid [extracellular] + ATP [cytoplasm] + CoA [cytoplasm] + H+ [extracellular] => AMP [cytoplasm] + H+ [cytoplasm] + Isovaleryl-CoA [cytoplasm] + Diphosphate [cytoplasm]
   MetaNetX MNXR99202

40. Isethionate transport via ABC system (periplasm)
   ATP [cytoplasm] + H2O [cytoplasm] + Isethionic acid [extracellular] => ADP [cytoplasm] + H+ [cytoplasm] + Isethionic acid [cytoplasm] + Phosphate [cytoplasm]
   MetaNetX MNXR100880

41. Fatty-acid--CoA ligase (pentanoate / valerate transport via vectoral Co-A coupling)
   ATP [cytoplasm] + CoA [cytoplasm] + H+ [extracellular] + Pentanoate [extracellular] => AMP [cytoplasm] + H+ [cytoplasm] + Diphosphate [cytoplasm] + Pentanoyl-CoA [cytoplasm]
   MetaNetX MNXR99203

42. Phosphatidate transport via ABC system (n-C14:1, periplasm)
   ATP [cytoplasm] + H2O [cytoplasm] + 1,2-ditetradec-7-enoyl-sn-glycerol 3-phosphate [cytoplasm] => ADP [cytoplasm] + H+ [cytoplasm] + 1,2-ditetradec-7-enoyl-sn-glycerol 3-phosphate [extracellular] + Phosphate [cytoplasm]
   MetaNetX MNXR102306

43. Phosphatidylserine transport via ABC system (n-C12:0, periplasm)
   ATP [cytoplasm] + H2O [cytoplasm] + Phosphatidylserine (didodecanoyl, n-C12:0) [cytoplasm] => ADP [cytoplasm] + H+ [cytoplasm] + Phosphate [cytoplasm] + Phosphatidylserine (didodecanoyl, n-C12:0) [extracellular]
   MetaNetX MNXR103218

44. Phosphatidylserine transport via ABC system (n-C16:0, periplasm)
   ATP [cytoplasm] + H2O [cytoplasm] + Phosphatidylserine (dihexadecanoyl, n-C16:0) [cytoplasm] => ADP [cytoplasm] + H+ [cytoplasm] + Phosphate [cytoplasm] + Phosphatidylserine (dihexadecanoyl, n-C16:0) [extracellular]
   MetaNetX MNXR103221

45. Phosphatidylserine transport via ABC system (n-C14:1, periplasm)
   ATP [cytoplasm] + H2O [cytoplasm] + Phosphatidylserine (ditetradec-7-enoyl, n-C14:1) [cytoplasm] => ADP [cytoplasm] + H+ [cytoplasm] + Phosphate [cytoplasm] + Phosphatidylserine (ditetradec-7-enoyl, n-C14:1) [extracellular]
   MetaNetX MNXR103220

46. Phosphatidylserine transport via ABC system (n-C16:1, periplasm)
   ATP [cytoplasm] + H2O [cytoplasm] + Phosphatidylserine (dihexadec-9-enoyl, n-C16:1) [cytoplasm] => ADP [cytoplasm] + H+ [cytoplasm] + Phosphate [cytoplasm] + Phosphatidylserine (dihexadec-9-enoyl, n-C16:1) [extracellular]
   MetaNetX MNXR103222